Alternate Carbon Metabolism in Mycobacterium smegmatis str MC2 155
Subsystem of EMBL GEMs Mycobacterium smegmatis str MC2 155, a genome-scale metabolic model of Mycobacterium smegmatis str MC2 155. It holds 122 reactions and 141 genes.
The model file names no subsystems; reactions are grouped by the subsystem or pathway that their identifiers have in BiGG, VMH, KEGG or MetaCyc, so a group may be only a fragment of its pathway.

reaction | equation | compartment | EC | gene rule | PMID
S-Propane-1,2-diol facilitated transport | (S)-Propane-1,2-diol [extracellular space] <-> (S)-Propane-1,2-diol [cytosol] | several | - | YP_890966.1 | -
Lacaldehyde reductase (S-propane-1,2-diol forming) | H+ + L-Lactaldehyde + Nicotinamide adenine dinucleotide - reduced <-> (S)-Propane-1,2-diol + Nicotinamide adenine dinucleotide | cytosol | 1.1.1.77 | YP_887324.1 | -
Propanediol dehydratase | (S)-Propane-1,2-diol -> H2O + Propanal | cytosol | 4.2.1.28 | YP_885928.1 and YP_885929.1 and YP_885930.1 | -
Aldehyde dehydrogenase (propanal, NADP) | H2O + Nicotinamide adenine dinucleotide phosphate + Propanal -> 2 H+ + Nicotinamide adenine dinucleotide phosphate - reduced + Propionate (n-C3:0) | cytosol | - | YP_885303.1 or YP_885925.1 | -
Acetate-CoA ligase (ADP-forming) | ATP + Coenzyme A + Propionate (n-C3:0) -> ADP + Phosphate + Propanoyl-CoA | cytosol | 6.2.1.13 | YP_890249.1 | -
2-methylcitrate synthase | H2O + Oxaloacetate + Propanoyl-CoA -> 2-Methylcitrate + Coenzyme A + H+ | cytosol | 2.3.3.5 | - | -
2-methylcitrate dehydratase | 2-Methylcitrate -> Cis-2-Methylaconitate + H2O | cytosol | 4.2.1.79 | YP_890854.1 | -
2-methylisocitrate dehydratase | Cis-2-Methylaconitate + H2O <-> Methylisocitrate | cytosol | 4.2.1.99 | YP_885507.1 | -
Methylisocitrate lyase | Methylisocitrate <-> Pyruvate + Succinate | cytosol | 4.1.3.30 | YP_886845.1 or YP_890855.1 | -
2-dehydro-3-deoxy-6-phosphogalactonate aldolase | 2-Dehydro-3-deoxy-D-galactonate 6-phosphate <-> Glyceraldehyde 3-phosphate + Pyruvate | cytosol | 4.1.2.55 | YP_890396.1 | -
Tagatose-bisphosphate aldolase | D-Tagatose 1,6-biphosphate <-> Dihydroxyacetone phosphate + Glyceraldehyde 3-phosphate | cytosol | 4.1.2.40 | YP_884922.1 and YP_885761.1 | -
Rhamnulose-1-phosphate aldolase | L-Rhamnulose 1-phosphate <-> Dihydroxyacetone phosphate + L-Lactaldehyde | cytosol | 4.1.2.19 | - | -
Lactaldehyde dehydrogenase | H2O + L-Lactaldehyde + Nicotinamide adenine dinucleotide -> 2 H+ + L-Lactate + Nicotinamide adenine dinucleotide - reduced | cytosol | 1.2.1.22 | YP_884740.1 or YP_885925.1 or YP_887614.1 or YP_888447.1 or YP_890515.1 | -
Propanoyl-CoA: succinate CoA-transferase | Propanoyl-CoA + Succinate -> Propionate (n-C3:0) + Succinyl-CoA | cytosol | 2.8.3.1 | YP_890528.1 | -
Methylmalonyl-CoA mutase | Succinyl-CoA -> (R)-Methylmalonyl-CoA | cytosol | 5.4.99.2 | YP_885278.1 or (YP_887473.1 and YP_887474.1) or (YP_889136.1 and YP_889137.1) | -
Methylmalonyl-CoA epimerase | (R)-Methylmalonyl-CoA <-> (S)-Methylmalonyl-CoA | cytosol | 5.1.99.1 | YP_889176.1 or YP_889967.1 | -
2-dehydro-D-gluconate reductase (NADH) | H+ + Nicotinamide adenine dinucleotide - reduced + 2-Dehydro-D-gluconate -> D-Gluconate + Nicotinamide adenine dinucleotide | cytosol | - | YP_886866.1 | -
5-dehydro-D-gluconate reductase | 5-Dehydro-D-gluconate + H+ + Nicotinamide adenine dinucleotide phosphate - reduced <-> D-Gluconate + Nicotinamide adenine dinucleotide phosphate | cytosol | 1.1.1.69 | YP_887724.1 | -
Gluconokinase | ATP + D-Gluconate -> 6-Phospho-D-gluconate + ADP + H+ | cytosol | 2.7.1.12 | YP_884866.1 | -
2-dehydro-D-gluconate reductase (NADPH) | H+ + Nicotinamide adenine dinucleotide phosphate - reduced + 2-Dehydro-D-gluconate -> D-Gluconate + Nicotinamide adenine dinucleotide phosphate | cytosol | 1.1.1.215 | YP_886866.1 | -
2hh24dd hydratase | H2O + 2-Hydroxyhepta-2-4-dienedioate -> 2,4-Dihydroxyhept-2-enedioate | cytosol | - | YP_890166.1 | -
2,4-dihydroxyhept-2-ene-1,7-dioic acid aldolase | 2,4-Dihydroxyhept-2-enedioate -> Pyruvate + Succinic semialdehyde | cytosol | 4.1.2.52 | - | -
3-hydroxycinnamate hydroxylase | 3-hydroxycinnamic acid + H+ + Nicotinamide adenine dinucleotide - reduced + O2 -> 2,3-dihydroxicinnamic acid + H2O + Nicotinamide adenine dinucleotide | cytosol | 1.14.13.127 | YP_889122.1 | -
2,3-dihydroxycinnamate 1,2-dioxygenase | 2,3-dihydroxicinnamic acid + O2 -> H+ + 2-hydroxy-6-ketononatrienedioate | cytosol | 1.13.11.16 | YP_889121.1 | -
2-hydroxy-6-ketononotrienedioate hydrolase | H2O + 2-hydroxy-6-ketononatrienedioate -> Fumarate + H+ + 2-Oxopent-4-enoate | cytosol | 3.7.1.14 | YP_890261.1 | -
2-oxopent-4-enoate hydratase | H2O + 2-Oxopent-4-enoate -> 4-Hydroxy-2-oxopentanoate | cytosol | 4.2.1.80 | YP_890166.1 | -
4-hydroxy-2-oxopentanoate aldolase | 4-Hydroxy-2-oxopentanoate -> Acetaldehyde + Pyruvate | cytosol | 4.1.3.39 | YP_888430.1 or YP_890164.1 | -
Aldehyde dehydrogenase (acetaldehyde, NAD) | Acetaldehyde + H2O + Nicotinamide adenine dinucleotide -> Acetate + 2 H+ + Nicotinamide adenine dinucleotide - reduced | cytosol | 1.2.1.5 | YP_884724.1 or YP_884740.1 or YP_885552.1 or YP_885925.1 or YP_890515.1 or YP_890895.1 or (YP_886134.1 and YP_890086.1) | -
Aldehyde dehydrogenase (acetaldehyde, NADP) | Acetaldehyde + H2O + Nicotinamide adenine dinucleotide phosphate -> Acetate + 2 H+ + Nicotinamide adenine dinucleotide phosphate - reduced | cytosol | 1.2.1.5 | YP_885303.1 or YP_885925.1 | -
3-(3-hydroxy-phenyl)propionate hydroxylase | 3-(3-hydroxy-phenyl)propionate + H+ + Nicotinamide adenine dinucleotide - reduced + O2 -> 3-(2,3-Dihydroxyphenyl)propanoate + H2O + Nicotinamide adenine dinucleotide | cytosol | 1.14.13.127 | YP_889122.1 | -
2,3-dihydroxypheylpropionate 1,2-dioxygenase | 3-(2,3-Dihydroxyphenyl)propanoate + O2 -> H+ + 2-Hydroxy-6-oxonona-2,4-diene-1,9-dioate | cytosol | 1.13.11.16 | YP_889121.1 | -
2-hydroxy-6-ketonona-2,4-dienedioic acid hydrolase | H2O + 2-Hydroxy-6-oxonona-2,4-diene-1,9-dioate -> H+ + 2-Oxopent-4-enoate + Succinate | cytosol | 3.7.1.14 | YP_890261.1 | -
N-acetylmuramate 6-phosphate hydrolase | N-acetylmuramate 6-phosphate + H2O -> N-Acetyl-D-glucosamine 6-phosphate + D-Lactate | cytosol | 4.2.1.126 | YP_884609.1 | -
N-acetylglucosamine-6-phosphate deacetylase | N-Acetyl-D-glucosamine 6-phosphate + H2O -> Acetate + D-Glucosamine 6-phosphate | cytosol | 3.5.1.25 | YP_886477.1 | -
Glucosamine-6-phosphate deaminase | D-Glucosamine 6-phosphate + H2O -> D-Fructose 6-phosphate + Ammonium | cytosol | 3.5.99.6 | YP_884913.1 or YP_884923.1 or YP_886476.1 | -
Mannose-6-phosphate isomerase | D-Mannose 6-phosphate <-> D-Fructose 6-phosphate | cytosol | 5.3.1.8 | YP_885757.1 or YP_886206.1 or YP_889875.1 | -
N-acetylmannosamine 6-phosphate epimerase | N-Acetyl-D-mannosamine 6-phosphate <-> N-Acetyl-D-glucosamine 6-phosphate | cytosol | 5.1.3.9 | - | -
N-Acetylneuraminate lyase | N-Acetylneuraminate -> N-Acetyl-D-mannosamine + Pyruvate | cytosol | 4.1.3.3 | YP_885279.1 | -
N-acetyl-D-mannosamine kinase | N-Acetyl-D-mannosamine + ATP -> N-Acetyl-D-mannosamine 6-phosphate + ADP + H+ | cytosol | 2.7.1.60 | YP_887622.1 | -
Alcohol dehydrogenase (methanol) | Methanol + Nicotinamide adenine dinucleotide <-> Formaldehyde + H+ + Nicotinamide adenine dinucleotide - reduced | cytosol | 1.1.1.244 | YP_890458.1 | -
Alcohol dehydrogenase (glycerol) | D-Glyceraldehyde + H+ + Nicotinamide adenine dinucleotide - reduced <-> Glycerol + Nicotinamide adenine dinucleotide | cytosol | 1.1.1.72 | YP_888447.1 or YP_890461.1 | -
Glycerol dehydrogenase | Glycerol + Nicotinamide adenine dinucleotide -> Dihydroxyacetone + H+ + Nicotinamide adenine dinucleotide - reduced | cytosol | 1.1.1.6 | - | -
Glycerol kinase | ATP + Glycerol -> ADP + Glycerol 3-phosphate + H+ | cytosol | 2.7.1.30 | YP_890448.1 or YP_890964.1 | -
Glycerol-3-phosphatase | Glycerol 3-phosphate + H2O -> Glycerol + Phosphate | cytosol | 3.1.3.21 | YP_886083.1 | -
Alcohol dehydrogenase (butanol) | Nicotinamide adenine dinucleotide + Butanol <-> Butanal + H+ + Nicotinamide adenine dinucleotide - reduced | cytosol | 1.1.1, 1.1.1.- | YP_884691.1 or YP_890458.1 or YP_890461.1 | -
Aldehyde dehydrogenase (butanal, NAD) | Butanal + H2O + Nicotinamide adenine dinucleotide -> Butyrate (n-C4:0) + 2 H+ + Nicotinamide adenine dinucleotide - reduced | cytosol | - | YP_890515.1 | -
Acetyl-CoA:butyrate-CoA transferase | Acetyl-CoA + Butyrate (n-C4:0) -> Acetate + Butanoyl-CoA | cytosol | 2.8.3.8 | YP_888448.1 and YP_890228.1 | -
Aldehyde dehydrogenase (phenylacetaldehyde, NAD) | H2O + Nicotinamide adenine dinucleotide + Phenylacetaldehyde <-> 2 H+ + Nicotinamide adenine dinucleotide - reduced + Phenylacetic acid | cytosol | 1.2.1.5 | YP_886934.1 or YP_890355.1 | -
Allantoate amidohydrolase | Allantoate + 2 H+ + 2 H2O -> CO2 + 2 Ammonium + (-)-Ureidoglycolate | cytosol | 3.5.3.9 | YP_885572.1 | -
L-arabinose isomerase | L-Arabinose <-> L-Ribulose | cytosol | 5.3.1.4 | YP_886091.1 | -
L-ribulokinase (L-ribulose) | ATP + L-Ribulose -> ADP + H+ + L-Ribulose 5-phosphate | cytosol | 2.7.1.16 | YP_886089.1 or YP_887573.1 | -
L-ribulose-phosphate 4-epimerase | L-Ribulose 5-phosphate <-> D-Xylulose 5-phosphate | cytosol | 5.1.3.4 | YP_886090.1 | -
Arginine deiminase | L-Arginine + H2O -> L-Citrulline + Ammonium | cytosol | 3.5.3.6 | YP_885792.1 or YP_885797.1 or YP_889688.1 | -
6-phospho-beta-glucosidase | H2O + 6pgg c -> D-Glucose 6-phosphate + D-Glucose | cytosol | - | YP_884914.1 | -
Phosphoglucomutase | D-Glucose 1-phosphate <-> D-Glucose 6-phosphate | cytosol | 5.4.2.5 | YP_886494.1 or YP_887754.1 | -
Alpha,alpha-trehalose-phosphate synthase (UDP-forming) | D-Glucose 6-phosphate + UDPglucose -> H+ + Alpha,alpha'-Trehalose 6-phosphate + UDP | cytosol | 2.4.1.15 | YP_890117.1 | -
Trehalose-phosphatase | H2O + Alpha,alpha'-Trehalose 6-phosphate -> Phosphate + Trehalose | cytosol | 3.1.3.12 | YP_890267.1 | -
Maltose trehalose isomerase | Trehalose <-> Maltose | cytosol | 5.4.99.16 | YP_890727.1 or YP_890728.1 | -
Amylomaltase (maltotriose) | Maltose + Maltotriose -> D-Glucose + Maltotetraose | cytosol | 2.4.1.25 | YP_887976.1 | -
Xylose isomerase | D-Glucose <-> D-Fructose | cytosol | 5.3.1.5 | YP_890245.1 | -
Hexokinase (D-fructose:ATP) | ATP + D-Fructose -> ADP + D-Fructose 6-phosphate + H+ | cytosol | 2.7.1.4 | YP_887622.1 or YP_889812.1 | -
Amylomaltase (maltotetraose) | Maltose + Maltotetraose -> D-Glucose + Maltopentaose | cytosol | 2.4.1.25 | YP_887976.1 | -
Amylomaltase (maltopentaose) | Maltose + Maltopentaose -> D-Glucose + Maltohexaose | cytosol | 2.4.1.25 | YP_887976.1 | -
Amylomaltase (maltohexaose) | Maltose + Maltohexaose -> D-Glucose + Maltoheptaose | cytosol | 2.4.1.25 | YP_887976.1 | -
Maltodextrin glucosidase (maltopentaose) | H2O + Maltopentaose -> D-Glucose + Maltotetraose | cytosol | 3.2.1.74 | - | -
Maltodextrin glucosidase (maltotetraose) | H2O + Maltotetraose -> D-Glucose + Maltotriose | cytosol | - | YP_887879.1 | -
Maltodextrin glucosidase (maltotriose) | H2O + Maltotriose -> D-Glucose + Maltose | cytosol | 3.2.1.20 | YP_887879.1 | -
3,5-cyclic-nucleotide phosphodiesterase | H2O + Cyclic diguanosine monophosphate -> H+ + 5-Phosphoguanylyl(3->5)guanosine | cytosol | - | YP_886551.1 or YP_888489.1 or YP_889487.1 or YP_890099.1 | -
D(-)-tartrate dehydratase | D-tartrate -> H2O + Oxaloacetate | cytosol | 4.2.1.81 | YP_887304.1 | -
Fructose-1-phosphate kinase | ATP + D-Fructose 1-phosphate -> ADP + D-Fructose 1,6-bisphosphate + H+ | cytosol | 2.7.1.56 | YP_884502.1 or YP_885764.1 | -
L-galactonate oxidoreductase | L-Galactonate + Nicotinamide adenine dinucleotide -> H+ + Nicotinamide adenine dinucleotide - reduced + D-Tagaturonate | cytosol | 1.1.1. | YP_887906.1 | -
Glucuronate isomerase (D-galacturonate) | D-Galacturonate <-> D-Tagaturonate | cytosol | 5.3.1.12 | - | -
Galactonate dehydratase | D-Galactonate -> 2-Dehydro-3-deoxy-D-galactonate + H2O | cytosol | 4.2.1.6 | YP_890396.1 or YP_890397.1 | -
2-dehydro-3-deoxygalactonokinase | 2-Dehydro-3-deoxy-D-galactonate + ATP -> 2-Dehydro-3-deoxy-D-galactonate 6-phosphate + ADP + H+ | cytosol | 2.7.1.58 | YP_890395.1 | -
A-galactosidase (melibiose) | H2O + Melibiose -> D-Galactose + D-Glucose | cytosol | 3.2.1.22 | YP_884926.1 | -
Galactokinase | ATP + D-Galactose <-> ADP + Alpha-D-Galactose 1-phosphate + H+ | cytosol | 2.7.1.6 | YP_887994.1 | -
UDPglucose--hexose-1-phosphate uridylyltransferase | Alpha-D-Galactose 1-phosphate + UDPglucose <-> D-Glucose 1-phosphate + UDPgalactose | cytosol | 2.7.7.12 | - | -
UDPglucose 4-epimerase | UDPglucose <-> UDPgalactose | cytosol | 5.1.3.2 | YP_884799.1 or YP_885349.1 or YP_885393.1 or YP_890135.1 or YP_890203.1 or YP_890363.1 or YP_891047.1 | -
Glucarate dehydratase | D-Glucarate -> 5-Dehydro-4-deoxy-D-glucarate + H2O | cytosol | 4.2.1.40 | YP_890338.1 or YP_891074.1 | -
5-dehydro-4-deoxyglucarate aldolase | 5-Dehydro-4-deoxy-D-glucarate -> 2-Hydroxy-3-oxopropanoate + Pyruvate | cytosol | 4.1.2.20 | YP_886902.1 | -
Hydroxypyruvate isomerase | Hydroxypyruvate <-> 2-Hydroxy-3-oxopropanoate | cytosol | 5.3.1.22 | YP_889716.1 | -
Tartronate semialdehyde reductase | 2-Hydroxy-3-oxopropanoate + H+ + Nicotinamide adenine dinucleotide - reduced <-> (R)-Glycerate + Nicotinamide adenine dinucleotide | cytosol | 1.1.1.60 | YP_889072.1 or YP_889073.1 or YP_889715.1 | -
Galactitol-1-phosphate dehydrogenase | Galactitol 1-phosphate + Nicotinamide adenine dinucleotide <-> H+ + Nicotinamide adenine dinucleotide - reduced + D-Tagatose 6-phosphate | cytosol | 1.1.1.251, 1.1.1. | YP_886167.1 or YP_887409.1 | -
Phosphofructokinase | ATP + D-Tagatose 6-phosphate -> ADP + H+ + D-Tagatose 1,6-biphosphate | cytosol | 2.7.1.56 | YP_884502.1 or (YP_884922.1 and YP_885761.1) | -
Glucuronate isomerase (D-glucuronate) | D-Glucuronate <-> D-Fructuronate | cytosol | 5.3.1.12 | - | -
Mannonate oxidoreductase | D-Mannonate + Nicotinamide adenine dinucleotide <-> D-Fructuronate + H+ + Nicotinamide adenine dinucleotide - reduced | cytosol | 1.1.1.57 | YP_887226.1 or YP_889811.1 | -
Hydroxypyruvate reductase (NADH) | H+ + Hydroxypyruvate + Nicotinamide adenine dinucleotide - reduced -> (R)-Glycerate + Nicotinamide adenine dinucleotide | cytosol | 1.1.1.81 | YP_885015.1 or YP_886866.1 or YP_886887.1 or YP_890517.1 | -
Hydroxypyruvate reductase (NADPH) | H+ + Hydroxypyruvate + Nicotinamide adenine dinucleotide phosphate - reduced -> (R)-Glycerate + Nicotinamide adenine dinucleotide phosphate | cytosol | 1.1.1.81 | YP_886866.1 | -
L-idonate 5-dehydrogenase | 5-Dehydro-D-gluconate + H+ + Nicotinamide adenine dinucleotide - reduced <-> L-Idonate + Nicotinamide adenine dinucleotide | cytosol | 1.1.1.366 | YP_887232.1 | -
L-indonate 5-dehydrogenase (NADP) | 5-Dehydro-D-gluconate + H+ + Nicotinamide adenine dinucleotide phosphate - reduced -> L-Idonate + Nicotinamide adenine dinucleotide phosphate | cytosol | 1.1.1.264 | YP_887232.1 | -
Ketoinositol reductase | Myo-Inositol + Nicotinamide adenine dinucleotide phosphate <-> H+ + Nicotinamide adenine dinucleotide phosphate - reduced + 2-Inosose | cytosol | - | YP_888929.1 | -
B-galactosidase | H2O + Lactose -> D-Galactose + D-Glucose | periplasm | 3.2.1.23 | - | -
Malate decarboxylating oxidoreductase (decarboxylating) | D-Malate + Nicotinamide adenine dinucleotide -> CO2 + Nicotinamide adenine dinucleotide - reduced + Pyruvate | cytosol | 1.1.1.83 | YP_886350.1 | -
D-mannonate hydrolyase | D-Mannonate -> 2-Dehydro-3-deoxy-D-gluconate + H2O | cytosol | 4.2.1.8 | - | -
2-dehydro-3-deoxygluconokinase | 2-Dehydro-3-deoxy-D-gluconate + ATP -> 2-Dehydro-3-deoxy-D-gluconate 6-phosphate + ADP + H+ | cytosol | 2.7.1.45 | YP_888910.1 | -
Ring 1,2-phenylacetyl-CoA epoxidase (NADPH) | H+ + Nicotinamide adenine dinucleotide phosphate - reduced + O2 + Phenylacetyl-CoA -> H2O + Nicotinamide adenine dinucleotide phosphate + Ring 1,2-epoxyphenylacetyl-CoA | cytosol | - | - | -
Ring 1,2-epoxyphenylacetyl-CoA isomerase (oxepin-CoA forming) | Ring 1,2-epoxyphenylacetyl-CoA <-> 2-oxepin-2(3H)-ylideneacetyl-CoA | cytosol | - | YP_886572.1 or YP_888576.1 | -
Oxepin-CoA hydrolase/ 3-oxo-5,6-dehydrosuberyl-CoA semialdehyde dehydrogenase (NADP+) | 2-oxepin-2(3H)-ylideneacetyl-CoA + 2 H2O + Nicotinamide adenine dinucleotide phosphate -> 3-oxo-5,6-dehydrosuberyl-CoA + 2 H+ + Nicotinamide adenine dinucleotide phosphate - reduced | cytosol | - | - | -
3-oxo-5,6-dehydrosuberyl-CoA thiolase | 3-oxo-5,6-dehydrosuberyl-CoA + Coenzyme A -> 2,3-dehydroadipyl-CoA + Acetyl-CoA | cytosol | 2.3.1.223 | (YP_886561.1 and YP_886572.1) or (YP_886561.1 and YP_888576.1) | -
2,3-dehydroadipyl-CoA hydratase | 2,3-dehydroadipyl-CoA + H2O <-> (3S)-3-Hydroxyadipyl-CoA | cytosol | 4.2.1.17 | YP_890141.1 | -
3-hydroxyadipyl-CoA dehydrogenase (NAD+) | (3S)-3-Hydroxyadipyl-CoA + Nicotinamide adenine dinucleotide <-> H+ + Nicotinamide adenine dinucleotide - reduced + 3-Oxoadipyl-CoA | cytosol | 1.1.1.35 | YP_888398.1 | -
Acetyl-CoA:hexanoate-CoA transferase | Acetyl-CoA + Hexanoate (n-C6:0) -> Acetate + Hexanoyl-CoA (n-C6:0CoA) | cytosol | 2.8.3.8 | YP_888448.1 and YP_890228.1 | -
Phosphoglycolate phosphatase | 2-Phosphoglycolate + H2O -> Glycolate + Phosphate | cytosol | 3.1.3.18 | YP_887754.1 or YP_888585.1 | -
Glycolate oxidase | Glycolate + Ubiquinone-8 -> Glyoxylate + Ubiquinol-8 | cytosol | - | YP_889286.1 | -
Glycolate oxidase | Glycolate + Menaquinone 8 -> Glyoxylate + Menaquinol 8 | cytosol | - | YP_889286.1 | -
Glycolate oxidase | 2-Demethylmenaquinone 8 + Glycolate -> 2-Demethylmenaquinol 8 + Glyoxylate | cytosol | - | YP_889286.1 | -
Phosphomannomutase | D-Mannose 1-phosphate <-> D-Mannose 6-phosphate | cytosol | 5.4.2.8 | YP_885939.1 or YP_886071.1 or YP_886204.1 | -
Mannose 6-phosphate phosphatase | H2O + D-Mannose 6-phosphate -> D-Mannose + Phosphate | cytosol | - | YP_888050.1 | -
Phosphopentomutase 2 (deoxyribose) | 2-Deoxy-D-ribose 1-phosphate <-> 2-Deoxy-D-ribose 5-phosphate | cytosol | 5.4.2.7 | - | -
Deoxyribose-phosphate aldolase | 2-Deoxy-D-ribose 5-phosphate -> Acetaldehyde + Glyceraldehyde 3-phosphate | cytosol | 4.1.2.4 | YP_885325.1 | -
Ribokinase | ATP + D-Ribose -> ADP + H+ + Alpha-D-Ribose 5-phosphate | cytosol | 2.7.1.15 | YP_884916.1 or YP_888854.1 or YP_891008.1 | -
L-rhamnose isomerase | L-Rhamnose <-> L-Rhamnulose | cytosol | 5.3.1.14 | YP_885000.1 | -
Rhamnulokinase | ATP + L-Rhamnulose -> ADP + H+ + L-Rhamnulose 1-phosphate | cytosol | 2.7.1.5 | YP_885002.1 | -
Taurine dioxygenase | 2-Oxoglutarate + O2 + Taurine -> Aminoacetaldehyde + CO2 + H+ + Sulfite + Succinate | cytosol | 1.14.11.17 | YP_884597.1 | -
Xylose isomerase | D-Xylose <-> D-Xylulose | cytosol | 5.3.1.5 | YP_890245.1 | -
Xylulokinase | ATP + D-Xylulose -> ADP + H+ + D-Xylulose 5-phosphate | cytosol | 2.7.1.17 | YP_887428.1 or YP_887568.1 | -
Formyl-CoA Transferase | Formyl-CoA + Oxalate <-> Formate + Oxalyl-CoA | cytosol | 2.8.3.16 | YP_884574.1 | -
Oxalyl-CoA decarboxylase | H+ + Oxalyl-CoA -> CO2 + Formyl-CoA | cytosol | 4.1.1.8 | YP_884573.1 | -
Gamma-glutamyl-gamma aminobutyric acid dehydrogenase | Gamma-glutamyl-gamma-butyraldehyde + H2O + Nicotinamide adenine dinucleotide phosphate <-> Gamma-glutamyl-gamma aminobutyric acid + 2 H+ + Nicotinamide adenine dinucleotide phosphate - reduced | cytosol | 1.2.1.- | YP_884740.1 | -
Gamma-glutamyl-gamma-aminobutyric acid hydrolase | Gamma-glutamyl-gamma aminobutyric acid + H2O -> 4-Aminobutanoate + L-Glutamate | cytosol | 3.5.1.94 | - | -
Gamma glutamyl putrescine synthase | ATP + L-Glutamate + Putrescine -> ADP + Gamma-glutamyl-putrescine + H+ + Phosphate | cytosol | 6.3.1.11 | YP_888119.1 | -
Gamma glutamyl putrescine oxidase | Gamma-glutamyl-putrescine + H2O + O2 -> Gamma-glutamyl-gamma-butyraldehyde + Hydrogen peroxide + Ammonium | cytosol | - | YP_887966.1 | -